One subsystem of biomass (sysbiolux/ISB705MetabolicNetworkModeling), a genome-scale metabolic model of Homo sapiens: 9 reactions and 5 genes.

- 4a-Hydroxytetrahydrobiopterin => Water + 4a-Carbinolamine tetrahydrobiopterin in the cytosol. Tetrahydrobiopterin-4A-Carbinolamine Dehydratase, encoded by PCBD1 or PCBD1. MetaNetX MNXR104802.
- Hydrogen Ion + NADH + 4a-Carbinolamine tetrahydrobiopterin => NAD + Tetrahydrobiopterin in the cytosol. "6, 7-Dihydropteridine Reductase" (EC 1.5.1.34), no gene assigned. MetaNetX MNXR97436.
- 4a-Hydroxytetrahydrobiopterin <=> Water + Dihydrobiopterin in the cytosol. 4A-Hydroxytetrahydrobiopterin Dehydratase, no gene assigned. MetaNetX MNXR103474.
- 4a-Hydroxytetrahydrobiopterin <=> Water + Dihydrobiopterin in the nucleus. 4A-Hydroxytetrahydrobiopterin Dehydratase, encoded by PCBD1 or PCBD2. MetaNetX MNXR103474.
- O2'-4a-cyclic-tetrahydrobiopterin <=> Dihydrobiopterin in the nucleus. 4A-Hydroxytetrahydrobiopterin Dehydratase, encoded by PCBD1 or PCBD2. MetaNetX MNXR103715.
- 4a-Hydroxytetrahydrobiopterin <=> Water + O2'-4a-cyclic-tetrahydrobiopterin in the nucleus. 4A-Hydroxytetrahydrobiopterin Dehydratase, encoded by PCBD1 or PCBD2. MetaNetX MNXR103536.
- Water + Guanosine triphosphate => Hydrogen Ion + Formic acid + Dihydroneopterin triphosphate in the cytosol. GTP Cyclohydrolase I (EC 3.5.4.16), encoded by GCH1. KEGG R00424; MetaNetX MNXR100453.
- Dihydroneopterin triphosphate => Triphosphate + Dyspropterin in the cytosol. 6-Pyruvoyltetrahydropterin Synthase (EC 4.2.3.12), encoded by PTS. KEGG R04286; MetaNetX MNXR103331.
- 2 Hydrogen Ion + 2 NADPH + Dyspropterin => 2 NADP + Tetrahydrobiopterin in the cytosol. Sepiapterin Reductase (EC 1.1.1.153), encoded by SPR. KEGG R08208; MetaNetX MNXR104500.

Subsystem: Tetrahydrobiopterin metabolism